Methionine Metabolism in an organism or community that the file does not name
Subsystem of GCF_002902945.1 (allons42/eBiota), a genome-scale metabolic model of an organism or community that the file does not name. It holds 16 reactions and 19 genes.
The model file names no subsystems; reactions are grouped by the subsystem or pathway that their identifiers have in BiGG, VMH, KEGG or MetaCyc, so a group may be only a fragment of its pathway.

1. Adenosylhomocysteinase, EC 3.3.1.1
   S-Adenosyl-L-homocysteine + H2O <-> Adenosine + L-Homocysteine  (cytosol)
   Genes: WP_054929248.1

2. Methionine synthase, EC 2.1.1.13
   5-Methyltetrahydrofolate + L-Homocysteine -> H+ + L-Methionine + 5,6,7,8-Tetrahydrofolate  (cytosol)
   Genes: WP_060602824.1 or WP_082670289.1

3. Methionine adenosyltransferase, EC 2.5.1.6
   ATP + H2O + L-Methionine -> S-Adenosyl-L-methionine + Phosphate + Diphosphate  (cytosol)
   Genes: WP_007744723.1

4. Methionine oxidation (spontaneous)
   Hydrogen peroxide + L-Methionine -> H2O + L-Methionine Sulfoxide  (cytosol)
   Genes: none (spontaneous)

5. L-methionine-S-oxide reductase, EC 1.8.4.14
   L-Methionine Sulfoxide + Reduced thioredoxin -> H2O + L-Methionine + Oxidized thioredoxin  (cytosol)
   Genes: WP_007586494.1 or WP_054931424.1 or WP_060602184.1 or WP_060611261.1 or (WP_007586494.1 and WP_054934758.1) or (WP_054929840.1 and WP_054934758.1) or (WP_054934758.1 and WP_060611261.1)

6. Methionine oxidation 2 (spontaneous)
   Hydrogen peroxide + L-Methionine -> H2O + L-methionine-R-sulfoxide  (cytosol)
   Genes: none (spontaneous)

7. L-methionine-R-sulfoxide reductase, EC 1.8.4.14
   L-methionine-R-sulfoxide + Reduced thioredoxin -> H2O + L-Methionine + Oxidized thioredoxin  (cytosol)
   Genes: WP_007586494.1 or WP_054929840.1 or WP_054931424.1 or WP_060602907.1 or WP_060611261.1

8. METS, EC 2.1.1.13
   5-Methyltetrahydrofolate + L-Homocysteine -> L-Methionine + 5,6,7,8-Tetrahydrofolate  (cytosol)
   Genes: WP_060602824.1 or WP_082670289.1

9. S-adenosylhomocysteine nucleosidase, EC 3.2.2.9
   S-Adenosyl-L-homocysteine + H2O -> Adenine + S-Ribosyl-L-homocysteine  (cytosol)
   Genes: WP_054934268.1

10. Homoserine O trans acetylase, EC 2.3.1.31
   Acetyl-CoA + L-Homoserine <-> CoA + O Acetyl L homoserine  (cytosol)
   Genes: WP_060601554.1 or WP_060605220.1 or WP_201001572.1 or (WP_054929412.1 and WP_060599444.1)

11. O acetylhomoserine  thiol  lyase, EC 2.5.1.49
   Hydrogen sulfide + O Acetyl L homoserine -> Acetate + H+ + L-Homocysteine  (cytosol)
   Genes: WP_060601554.1

12. Homoserine O-succinyltransferase, EC 2.3.1.46
   L-Homoserine + Succinyl-CoA -> CoA + O-Succinyl-L-homoserine  (cytosol)

13. O-succinylhomoserine lyase (L-cysteine), EC 2.5.1.48
   L-Cysteine + O-Succinyl-L-homoserine -> L-Cystathionine + H+ + Succinate  (cytosol)
   Genes: WP_035999358.1

14. Cystathionine b-lyase, EC 4.4.1.8
   L-Cystathionine + H2O -> L-Homocysteine + Ammonium + Pyruvate  (cytosol)
   Genes: WP_060600767.1 or WP_060601554.1

15. O-succinylhomoserine lyase (H2S), EC 2.5.1.48
   Hydrogen sulfide + O-Succinyl-L-homoserine -> H+ + L-Homocysteine + Succinate  (cytosol)
   Genes: WP_060601554.1

16. O succinylhomoserine lyase  elimination   reversible, EC 4.2.99.9
   H2O + O-Succinyl-L-homoserine -> 2-Oxobutanoate + H+ + Ammonium + Succinate  (cytosol)
   Genes: WP_035999358.1

Genes: WP_054929248.1, WP_054934268.1, WP_060601554.1, WP_060600767.1, WP_060605220.1, WP_201001572.1, WP_054929412.1, WP_060599444.1, WP_007744723.1, WP_060602824.1, WP_082670289.1, WP_007586494.1, WP_054931424.1, WP_060602184.1, WP_060611261.1, WP_054934758.1, WP_054929840.1, WP_060602907.1, WP_035999358.1